One subsystem of Lactobacillus delbrueckii subsp. lactis strain CNRZ700 (Tjmoutinho/Lactobacillus), a genome-scale metabolic model of Lactobacillus delbrueckii subsp. lactis: 40 reactions and 39 genes.
The model file names no subsystems; reactions are grouped by the subsystem or pathway that their identifiers have in BiGG, VMH, KEGG or MetaCyc, so a group may be only a fragment of its pathway.

reaction | equation | compartment | EC | gene rule | PMID
ATP:CMP phosphotransferase | ATP + CMP + H+ <=> ADP + CDP | cytosol | 2.7.4.14, 2.7.4.25 | 29397_._10_._peg_._1429 | -
ATP:dCMP phosphotransferase | ATP + H+ + dCMP <=> ADP + dCDP | cytosol | 2.7.4.14, 2.7.4.25 | 29397_._10_._peg_._1429 | -
2'-Deoxycytidine 5'-monophosphate phosphohydrolase | H2O + dCMP => Phosphate + Deoxycytidine | cytosol | 3.1.3.-, 3.1.3.5 | 29397_._10_._peg_._465 | -
Deoxycytidine aminohydrolase | H2O + H+ + Deoxycytidine => NH3 + Deoxyuridine | cytosol | 3.5.4.14, 3.5.4.5 | 29397_._10_._peg_._358 or 29397_._10_._peg_._511 | -
ATP:deoxyuridine 5'-phosphotransferase | ATP + Deoxyuridine <=> ADP + H+ + dUMP | cytosol | 2.7.1.21 | 29397_._10_._peg_._114 | -
dCTP aminohydrolase (dUMP-forming) | 2 H2O + dCTP <=> PPi + NH3 + H+ + dUMP | cytosol | 3.5.4.30 | 29397_._10_._peg_._358 | -
ATP:dUMP phosphotransferase | ATP + H+ + dUMP <=> ADP + dUDP | cytosol | 2.7.4.4, 2.7.4.9 | 29397_._10_._peg_._502 | -
2'-Deoxyuridine 5'-monophosphate phosphohydrolase | H2O + dUMP => Phosphate + Deoxyuridine | cytosol | 3.1.3.5 | 29397_._10_._peg_._465 | -
5,10-Methylenetetrahydrofolate:dUMP C-methyltransferase | 5-10-Methylenetetrahydrofolate + dUMP => dTMP + Dihydrofolate | cytosol | 2.1.1.45 | 29397_._10_._peg_._18 | -
Thymidylate 5'-phosphohydrolase | H2O + dTMP => Phosphate + Thymidine | cytosol | 3.1.3.35, 3.1.3.5 | 29397_._10_._peg_._465 | -
ATP:thymidine 5'-phosphotransferase | ATP + Thymidine <=> ADP + H+ + dTMP | cytosol | 2.7.1.21 | 29397_._10_._peg_._114 | -
ATP:dTMP phosphotransferase | ATP + H+ + dTMP <=> ADP + dTDP | cytosol | 2.7.4.12, 2.7.4.13, 2.7.4.9 | 29397_._10_._peg_._1560 | -
dCMP aminohydrolase | H2O + H+ + dCMP => NH3 + dUMP | cytosol | 3.5.4.12 | 29397_._10_._peg_._557 | -
Orotidine-5'-phosphate:diphosphate phospho-alpha-D-ribosyl-transferase | PRPP + Orotate => PPi + H+ + Orotidylic acid | cytosol | 2.4.2.10 | 29397_._10_._peg_._1965 or 29397_._10_._peg_._528 | -
orotidine-5'-phosphate carboxy-lyase (UMP-forming) | H+ + Orotidylic acid => CO2 + UMP | cytosol | 4.1.1.23 | 29397_._10_._peg_._1966 | -
Uridine 5'-monophosphate phosphohydrolase | H2O + UMP => Phosphate + Uridine | cytosol | 3.1.3.5 | 29397_._10_._peg_._465 | -
Uridine:phosphate alpha-D-ribosyltransferase | Phosphate + Uridine <=> Uracil + Ribose 1-phosphate | cytosol | 2.4.2.2, 2.4.2.3 | 29397_._10_._peg_._1649 | -
uracil hydro-lyase (adding D-ribose 5-phosphate;pseudouridine-5'-phosphate-forming) | Uracil + ribose-5-phosphate => H2O + Pseudouridine 5'-phosphate | cytosol | 3.2.-.-, 4.2.1.70 | (29397_._10_._peg_._86 or 29397_._10_._peg_._87) and 29397_._10_._peg_._1049 and 29397_._10_._peg_._1432 | -
UMP:diphosphate phospho-alpha-D-ribosyltransferase | Uracil + PRPP => PPi + H+ + UMP | cytosol | 2.4.2.9 | 29397_._10_._peg_._110 and 29397_._10_._peg_._1552 | -
GTP:uridine 5'-phosphotransferase | GTP + Uridine <=> GDP + H+ + UMP | cytosol | 2.7.1.48 | 29397_._10_._peg_._282 or 29397_._10_._peg_._283 | -
ATP:UMP phosphotransferase | ATP + H+ + UMP <=> ADP + UDP | cytosol | 2.7.4.14, 2.7.4.22, 2.7.4.4 | 29397_._10_._peg_._636 or 29397_._10_._peg_._502 | -
ATP:uridine 5'-phosphotransferase | ATP + Uridine <=> ADP + H+ + UMP | cytosol | 2.7.1.48 | 29397_._10_._peg_._282 or 29397_._10_._peg_._283 | -
ITP:uridine 5'-phosphotransferase | ITP + Uridine <=> H+ + IDP + UMP | cytosol | 2.7.1.48 | 29397_._10_._peg_._282 or 29397_._10_._peg_._283 | -
ITP:cytidine 5'-phosphotransferase | ITP + Cytidine <=> CMP + H+ + IDP | cytosol | 2.7.1.48 | 29397_._10_._peg_._1429 | -
(S)-Dihydroorotate amidohydrolase | H2O + S-Dihydroorotate <=> H+ + N-Carbamoyl-L-aspartate | cytosol | 3.5.2.3 | 29397_._10_._peg_._1031 | -
2',3'-Cyclic CMP 3'-nucleotidohydrolase | H2O + 2',3'-Cyclic CMP => H+ + 3'-CMP | cytosol | 3.1.4.16 | 29397_._10_._peg_._1454 | -
Cytidine-5'-monophosphate phosphohydrolase | H2O + CMP => Phosphate + Cytidine | cytosol | 3.1.3.5, 3.1.3.91 | 29397_._10_._peg_._465 | -
GTP:cytidine 5'-phosphotransferase | GTP + Cytidine <=> GDP + CMP + H+ | cytosol | 2.7.1.-, 2.7.1.48 | 29397_._10_._peg_._282 or 29397_._10_._peg_._283 | -
ATP:cytidine 5'-phosphotransferase | ATP + Cytidine <=> ADP + CMP + H+ | cytosol | 2.7.1.-, 2.7.1.213, 2.7.1.48 | 29397_._10_._peg_._282 or 29397_._10_._peg_._283 | -
UTP:cytidine 5'-phosphotransferase | UTP + Cytidine <=> UDP + CMP + H+ | cytosol | 2.7.1.48 | 29397_._10_._peg_._282 or 29397_._10_._peg_._283 | -
Cytidine aminohydrolase | H2O + H+ + Cytidine => NH3 + Uridine | cytosol | 3.5.4.5 | 29397_._10_._peg_._358 or 29397_._10_._peg_._511 | -
2',3'-Cyclic UMP 3'-nucleotidohydrolase | H2O + 2',3'-Cyclic UMP => H+ + 3'-UMP | cytosol | 3.1.4.16 | 29397_._10_._peg_._1454 | -
UTP:L-glutamine amido-ligase (ADP-forming) | H2O + ATP + L-Glutamine + UTP => ADP + Phosphate + L-Glutamate + CTP + 2 H+ | cytosol | 6.3.4.2 | 29397_._10_._peg_._572 or 29397_._10_._peg_._1412 | -
2'-Deoxyuridine 5'-triphosphate:oxydized-thioredoxin 2'-oxidoreductase | CTP + trdrd => H2O + dCTP + trdox | cytosol | 1.17.4.2 | 29397_._10_._peg_._1250 | -
NADPH:oxidized-thioredoxin oxidoreductase | NADPH + H+ + trdox <=> NADP + trdrd | cytosol | 1.6.4.5, 1.8.1.9 | 29397_._10_._peg_._1604 or 29397_._10_._peg_._190 | -
2'-Deoxyuridine 5'-triphosphate:oxydized-thioredoxin 2'-oxidoreductase | UTP + trdrd => H2O + dUTP + trdox | cytosol | 1.17.4.2 | 29397_._10_._peg_._1250 | -
dUTP nucleotidohydrolase | H2O + dUTP => PPi + 2 H+ + dUMP | cytosol | 3.6.1.19, 3.6.1.23 | 29397_._10_._peg_._1403 or 29397_._10_._peg_._216 | -
UTP:ammonia ligase(ADP-forming) | ATP + NH3 + UTP <=> ADP + Phosphate + CTP + 2 H+ | cytosol | 6.3.4.2 | 29397_._10_._peg_._572 or 29397_._10_._peg_._1412 | -
hydrogen-carbonate:L-glutamine amido-ligase (ADP-forming, carbamate-phosphorylating) | H2O + 2 ATP + L-Glutamine + H2CO3 => 2 ADP + Phosphate + L-Glutamate + 2 H+ + Carbamoylphosphate | cytosol | 6.3.5.5 | (29397_._10_._peg_._1047 or 29397_._10_._peg_._2118 or 29397_._10_._peg_._886) and (29397_._10_._peg_._1048 or 29397_._10_._peg_._887 or 29397_._10_._peg_._888 or 29397_._10_._peg_._889) | -
Carbamoyl-phosphate:L-aspartate carbamoyltransferase | L-Aspartate + Carbamoylphosphate => Phosphate + H+ + N-Carbamoyl-L-aspartate | cytosol | 2.1.3.2 | 29397_._10_._peg_._1032 | -

Subsystem: Pyrimidine metabolism